CHCC4895 (Chrats-Melkonian/mi_cheese): Citric Acid Cycle
Organism: an organism or community that the file does not name
7 reactions and 7 genes.
The model file names no subsystems; reactions are grouped by the subsystem or pathway that their identifiers have in BiGG, VMH, KEGG or MetaCyc, so a group may be only a fragment of its pathway.

1. Malate dehydrogenase (MDH), EC 1.1.1.37
   L-Malate + NAD+ ⇌ H+ + NADH + Oxaloacetate  (cytosol)
   Genes: CHCC4895_ID_11_33

2. Citrate synthase (CS), EC 2.3.3.3
   Acetyl-CoA + H2O + Oxaloacetate → Citrate + CoA + H+  (cytosol)
   Genes: CHCC4895_ID_2_35

3. Aconitase (ACONT), EC 4.2.1.3
   Citrate ⇌ Isocitrate  (cytosol)
   Genes: CHCC4895_ID_2_36

4. Aconitase (half-reaction B, Isocitrate hydro-lyase) (ACONTb), EC 4.2.1.3
   Cis-Aconitate + H2O ⇌ Isocitrate  (cytosol)

5. Isocitrate dehydrogenase (NADP) (ICDHyr), EC 1.1.1.42
   Isocitrate + NADP+ ⇌ 2-Oxoglutarate + CO2 + NADPH  (cytosol)
   Genes: CHCC4895_ID_2_34

6. 2-Oxogluterate dehydrogenase (AKGDH), EC 2.3.1.61
   2-Oxoglutarate + CoA + NAD+ → CO2 + NADH + Succinyl-CoA  (cytosol)
   Genes: CHCC4895_ID_11_123 or CHCC4895_ID_37_24 or (CHCC4895_ID_37_23 and CHCC4895_ID_37_24)

7. Aconitase (half-reaction A, Citrate hydro-lyase) (ACONTa), EC 4.2.1.3
   Citrate ⇌ Cis-Aconitate + H2O  (cytosol)

Genes: CHCC4895_ID_2_36, CHCC4895_ID_11_123, CHCC4895_ID_37_24, CHCC4895_ID_37_23, CHCC4895_ID_2_35, CHCC4895_ID_2_34, CHCC4895_ID_11_33